A KEGG organism pathway
Organism: Micromonospora sp. SH-82 (Prokaryotes > Bacteria > Actinomycetota > Micromonospora)
Genes are placed on KEGG's reference pathway by orthology. The organism may not use every step.
Only part of this genome's gene assignments is listed here.

Genes:
- mnmA (WHN02_10260): tRNA-uridine 2-sulfurtransferase [K00566; EC 2.8.1.13]
- WHN02_11600: sulfurtransferase [K01011; EC 2.8.1.1, 2.8.1.2]
- thiS (WHN02_01470): sulfur carrier protein [K03154]
- WHN02_09880: MoaD family protein [K03636]
- moaC (WHN02_04500): cyclic pyranopterin monophosphate synthase [K03637; EC 4.6.1.17]
- moaA (WHN02_04435): GTP 3',8-cyclase [K03639; EC 4.1.99.22]

The pathway described above: Sulfur relay system - Micromonospora sp. SH-82
KEGG pathway micn04122
Class: Genetic Information Processing > Folding, sorting and degradation

Ubiquitin and ubiquitin-like proteins (Ubls) are signalling messengers that control many cellular functions, such as cell proliferation, apoptosis, and DNA repair. It is suggested that Ub-protein modification evolved from prokaryotic sulfurtransfer systems. Molybdenum cofactor (Moco) and thiamin are sulfur-containing cofactors whose biosynthesis includes a key sulfur transfer step that uses unique sulfur carrier proteins, MoaD and ThiS. Ubiquitin, MoaD, and ThiS are all structurally related proteins whose C-termini are activated through adenylation by homologous E1-like enzymes. s2T biosynthesis may share similar chemistry with Moco and thiamin synthesis. In Saccharomyces cerevisiae, Urm1 and Uba4 function as part of a ubl protein conjugation system, though they have sequence homology to bacterial sulfur-transfer enzymes and the ability to function in sulfur transfer.
